Pathway: 2-Oxocarboxylic acid metabolism - Acidianus ambivalens
KEGG pathway aamb01210
Organism: Acidianus ambivalens (Prokaryotes > Archaea > Thermoproteota > Acidianus)
Derived from the reference map by orthology, which does not show that the pathway is active here.
Class: Pathway map

Citrate cycle, first carbon oxidation, oxaloacetate => 2-oxoglutarate (module M00010, complete in this genome)
Step 1: Oxaloacetate + Acetyl-CoA => Citrate. Citrate + CoA <=> Acetyl-CoA + H2O + Oxaloacetate (R00351, EC 2.3.3.1, 2.3.3.5). Catalysed by citrate synthase: D1866_08780; 2-methylcitrate synthase: D1866_05560.
Step 2: Citrate => Isocitrate. Citrate <=> cis-Aconitate + H2O (R01325, EC 4.2.1.3). Catalysed by aconitate hydratase A / 2-methylisocitrate dehydratase: acnA (D1866_12560). Then: Isocitrate <=> cis-Aconitate + H2O (R01900, EC 4.2.1.3). Catalysed by aconitate hydratase A / 2-methylisocitrate dehydratase: acnA. Alternatively: Citrate <=> Isocitrate (R01324, EC 4.2.1.3). Catalysed by aconitate hydratase A / 2-methylisocitrate dehydratase: acnA.
Step 3: Isocitrate => 2-Oxoglutarate. Isocitrate + NADP+ <=> Oxalosuccinate + NADPH + H+ (R01899, EC 1.1.1.42). Catalysed by isocitrate dehydrogenase: D1866_06860. Then: Oxalosuccinate <=> 2-Oxoglutarate + CO2 (R00268, EC 1.1.1.42). Catalysed by isocitrate dehydrogenase: D1866_06860. Alternatively: Isocitrate + NADP+ <=> 2-Oxoglutarate + CO2 + NADPH + H+ (R00267, EC 1.1.1.42). Catalysed by isocitrate dehydrogenase: D1866_06860.

Lysine biosynthesis, mediated by LysW, 2-aminoadipate => lysine (module M00031, complete in this genome)
Step 1: L-2-Aminoadipate => LysW-gamma-L-alpha-aminoadipate. L-2-Aminoadipate + alpha-Aminoadipate carrier protein LysW + ATP <=> LysW-gamma-L-alpha-aminoadipate + ADP + Orthophosphate (R09775, EC 6.3.2.43). Catalysed by [lysine-biosynthesis-protein LysW]---L-2-aminoadipate ligase: lysX (D1866_12330).
Step 2: LysW-gamma-L-alpha-aminoadipate => LysW-gamma-L-alpha-aminoadipyl 6-phosphate. LysW-gamma-L-alpha-aminoadipate + ATP <=> LysW-gamma-L-alpha-aminoadipyl 6-phosphate + ADP (R09776, EC 2.7.2.17). Catalysed by [amino group carrier protein]-L-2-aminoadipate/L-glutamate 6-kinase: D1866_12315.
Step 3: LysW-gamma-L-alpha-aminoadipyl 6-phosphate => LysW-gamma-L-alpha-aminoadipate 6-semialdehyde. LysW-gamma-L-alpha-aminoadipyl 6-phosphate + NADPH + H+ <=> LysW-gamma-L-alpha-aminoadipate 6-semialdehyde + NADP+ + Orthophosphate (R09777, EC 1.2.1.103). Catalysed by [amino group carrier protein]-6-phospho-L-2-aminoadipate/5-phospho-L-glutamate reductase: D1866_12310.
Step 4: LysW-gamma-L-alpha-aminoadipate 6-semialdehyde => LysW-gamma-L-lysine. LysW-gamma-L-alpha-aminoadipate 6-semialdehyde + L-Glutamate <=> LysW-gamma-L-lysine + 2-Oxoglutarate (R09778, EC 2.6.1.118). Catalysed by [amino-group carrier protein]-gamma-(L-lysyl/L-ornithyl)-L-glutamate aminotransferase: D1866_12335.
Step 5: LysW-gamma-L-lysine => L-Lysine. LysW-gamma-L-lysine + H2O <=> L-Lysine + alpha-Aminoadipate carrier protein LysW (R09779, EC 3.5.1.130). Catalysed by [amino group carrier protein]-lysine/ornithine hydrolase: D1866_12340.

Ornithine biosynthesis, mediated by LysW, glutamate => ornithine (module M00763, complete in this genome)
Step 1: L-Glutamate => LysW-L-glutamate. L-Glutamate + alpha-Aminoadipate carrier protein LysW + ATP <=> LysW-L-glutamate + ADP + Orthophosphate (R10929, EC 6.3.2.60). Catalysed by glutamate---[amino group carrier protein] ligase: lysX (D1866_00395).
Step 2: LysW-L-glutamate => LysW-L-glutamyl 5-phosphate. LysW-L-glutamate + ATP <=> LysW-L-glutamyl 5-phosphate + ADP (R10930, EC 2.7.2.19). Catalysed by [amino group carrier protein]-L-2-aminoadipate/L-glutamate 6-kinase: D1866_12315.
Step 3: LysW-L-glutamyl 5-phosphate => LysW-L-glutamate 5-semialdehyde. LysW-L-glutamyl 5-phosphate + NADPH + H+ <=> LysW-L-glutamate 5-semialdehyde + NADP+ + Orthophosphate (R10931, EC 1.2.1.106). Catalysed by [amino group carrier protein]-6-phospho-L-2-aminoadipate/5-phospho-L-glutamate reductase: D1866_12310.
Step 4: LysW-L-glutamate 5-semialdehyde => LysW-L-ornithine. LysW-L-glutamate 5-semialdehyde + L-Glutamate <=> LysW-L-ornithine + 2-Oxoglutarate (R10932, EC 2.6.1.-). Catalysed by [amino-group carrier protein]-gamma-(L-lysyl/L-ornithyl)-L-glutamate aminotransferase: D1866_12335.
Step 5: LysW-L-ornithine => L-Ornithine. LysW-L-ornithine + H2O <=> L-Ornithine + alpha-Aminoadipate carrier protein LysW (R10933, EC 3.5.1.132). Catalysed by [amino group carrier protein]-lysine/ornithine hydrolase: D1866_12340.

Leucine biosynthesis, 2-oxoisovalerate => 2-oxoisocaproate (module M00432, complete in this genome)
Step 1: 3-Methyl-2-oxobutanoic acid + Acetyl-CoA => alpha-Isopropylmalate. alpha-Isopropylmalate + CoA <=> Acetyl-CoA + 3-Methyl-2-oxobutanoic acid + H2O (R01213, EC 2.3.3.13). Catalysed by 2-isopropylmalate synthase: lysS (D1866_02085), D1866_05985, D1866_10075.
Step 2: alpha-Isopropylmalate => (2R,3S)-3-Isopropylmalate. alpha-Isopropylmalate <=> 2-Isopropylmaleate + H2O (R03968, EC 4.2.1.33). Catalysed by 3-isopropylmalate/(R)-2-methylmalate dehydratase large subunit: D1866_05395; 3-isopropylmalate/(R)-2-methylmalate dehydratase small subunit: D1866_05400. Then: (2R,3S)-3-Isopropylmalate <=> 2-Isopropylmaleate + H2O (R04001, EC 4.2.1.33). Catalysed by 3-isopropylmalate/(R)-2-methylmalate dehydratase large subunit: D1866_05395; 3-isopropylmalate/(R)-2-methylmalate dehydratase small subunit: D1866_05400.
Step 3: (2R,3S)-3-Isopropylmalate => 4-Methyl-2-oxopentanoate. (2R,3S)-3-Isopropylmalate + NAD+ <=> (2S)-2-Isopropyl-3-oxosuccinate + NADH + H+ (R04426, EC 1.1.1.85). Catalysed by 3-isopropylmalate dehydrogenase: D1866_12085. Then: 4-Methyl-2-oxopentanoate + CO2 <=> (2S)-2-Isopropyl-3-oxosuccinate (R01652). Non-enzymatic.

Valine/isoleucine biosynthesis, pyruvate => valine / 2-oxobutanoate => isoleucine (module M00019, partly present)
Step 1: Pyruvate => (S)-2-Acetolactate. (S)-2-Acetolactate + CO2 <=> 2 Pyruvate (R00226, EC 2.2.1.6). Catalysed by acetolactate synthase I/II/III large subunit: D1866_00700, D1866_04120.
Step 2: (S)-2-Acetolactate <=> 3-Hydroxy-3-methyl-2-oxobutanoic acid (R05071, EC 1.1.1.86). Catalysed by ketol-acid reductoisomerase: ilvC (D1866_00710).
Step 3: 3-Hydroxy-3-methyl-2-oxobutanoic acid => (R)-2,3-Dihydroxy-3-methylbutanoate. (R)-2,3-Dihydroxy-3-methylbutanoate + NADP+ <=> 3-Hydroxy-3-methyl-2-oxobutanoic acid + NADPH + H+ (R04440, EC 1.1.1.86). Catalysed by ketol-acid reductoisomerase: ilvC.
- Alternative to steps 2-3: (S)-2-Acetolactate => (R)-2,3-Dihydroxy-3-methylbutanoate. (R)-2,3-Dihydroxy-3-methylbutanoate + NADP+ <=> (S)-2-Acetolactate + NADPH + H+ (R04439, EC 1.1.1.86). Catalysed by ketol-acid reductoisomerase: ilvC.
Step 4: (R)-2,3-Dihydroxy-3-methylbutanoate => 3-Methyl-2-oxobutanoic acid. (R)-2,3-Dihydroxy-3-methylbutanoate <=> 3-Methyl-2-oxobutanoic acid + H2O (R04441, EC 4.2.1.9). Catalysed by dihydroxy-acid dehydratase: ilvD (D1866_06830).
Step 5: 3-Methyl-2-oxobutanoic acid <=> L-Valine. Reaction R01214. No gene is listed for this step.
Step 6: New starting compound: 2-Oxobutanoate => (S)-2-Aceto-2-hydroxybutanoate. Pyruvate + 2-Oxobutanoate <=> (S)-2-Aceto-2-hydroxybutanoate + CO2 (R08648, EC 2.2.1.6). Catalysed by acetolactate synthase I/II/III large subunit: D1866_00700, D1866_04120.
Step 7: (S)-2-Aceto-2-hydroxybutanoate <=> (R)-3-Hydroxy-3-methyl-2-oxopentanoate (R05069, EC 1.1.1.86). Catalysed by ketol-acid reductoisomerase: ilvC.
Step 8: (R)-3-Hydroxy-3-methyl-2-oxopentanoate => (R)-2,3-Dihydroxy-3-methylpentanoate. (R)-2,3-Dihydroxy-3-methylpentanoate + NADP+ <=> (R)-3-Hydroxy-3-methyl-2-oxopentanoate + NADPH + H+ (R05068, EC 1.1.1.86). Catalysed by ketol-acid reductoisomerase: ilvC.
Step 9: (R)-2,3-Dihydroxy-3-methylpentanoate => (S)-3-Methyl-2-oxopentanoic acid. (R)-2,3-Dihydroxy-3-methylpentanoate <=> (S)-3-Methyl-2-oxopentanoic acid + H2O (R05070, EC 4.2.1.9). Catalysed by dihydroxy-acid dehydratase: ilvD.
Step 10: (S)-3-Methyl-2-oxopentanoic acid <=> L-Isoleucine. Reaction R02199. No gene is listed for this step.

Isoleucine biosynthesis, pyruvate => 2-oxobutanoate (module M00535, partly present)
Step 1: Pyruvate => (R)-2-Methylmalate. Reaction R07399. No gene is listed for this step.
Step 2: (R)-2-Methylmalate => 2-Methylmaleate. (R)-2-Methylmalate <=> 2-Methylmaleate + H2O (R03896, EC 4.2.1.35). Catalysed by 3-isopropylmalate/(R)-2-methylmalate dehydratase large subunit: D1866_05395; 3-isopropylmalate/(R)-2-methylmalate dehydratase small subunit: D1866_05400.
Step 3: 2-Methylmaleate => D-erythro-3-Methylmalate. 2-Methylmaleate + H2O <=> D-erythro-3-Methylmalate (R03898, EC 4.2.1.35). Catalysed by 3-isopropylmalate/(R)-2-methylmalate dehydratase large subunit: D1866_05395; 3-isopropylmalate/(R)-2-methylmalate dehydratase small subunit: D1866_05400.
Step 4: D-erythro-3-Methylmalate => 2-Oxobutanoate. 2-Oxobutanoate + CO2 + NADH + H+ <=> D-erythro-3-Methylmalate + NAD+ (R00994, EC 1.1.1.85). Catalysed by 3-isopropylmalate dehydrogenase: D1866_12085.

Further reactions
- L-Glutamate => N-Acetyl-L-glutamate. Acetyl-CoA + L-Glutamate <=> CoA + N-Acetyl-L-glutamate (R00259, EC 2.3.1.1). Catalysed by N-acetylglutamate synthase: D1866_06310.
- L-Aspartate => 4-Phospho-L-aspartate. ATP + L-Aspartate <=> ADP + 4-Phospho-L-aspartate (R00480, EC 2.7.2.4). Catalysed by aspartate kinase: D1866_01740.
- 4-Phospho-L-aspartate => L-Aspartate 4-semialdehyde. L-Aspartate 4-semialdehyde + Orthophosphate + NADP+ <=> 4-Phospho-L-aspartate + NADPH + H+ (R02291, EC 1.2.1.11). Catalysed by aspartate-semialdehyde dehydrogenase: asd (D1866_01745).
- Links 2-Oxoglutarate + L-Phenylalanine and L-Glutamate + Phenylpyruvate. L-Phenylalanine + 2-Oxoglutarate <=> Phenylpyruvate + L-Glutamate (R00694, EC 2.6.1.1). Catalysed by aspartate aminotransferase: D1866_01660.
- Links 2-Oxoglutarate + L-Tyrosine and L-Glutamate + 3-(4-Hydroxyphenyl)pyruvate. L-Tyrosine + 2-Oxoglutarate <=> 3-(4-Hydroxyphenyl)pyruvate + L-Glutamate (R00734, EC 2.6.1.1). Catalysed by aspartate aminotransferase: D1866_01660.
- 2-Oxoglutarate => Succinyl-CoA. 2 Reduced ferredoxin + Succinyl-CoA + CO2 + 2 H+ <=> 2 Oxidized ferredoxin + 2-Oxoglutarate + CoA (R01197, EC 1.2.7.11, 1.2.7.3). Catalysed by 2-oxoglutarate/2-oxoacid ferredoxin oxidoreductase subunit alpha: D1866_07345, D1866_08755; 2-oxoglutarate/2-oxoacid ferredoxin oxidoreductase subunit beta: D1866_07340, D1866_08750.
- 2-Oxoglutarate => Succinyl-CoA. 2-Oxoglutarate + CoA + NAD+ <=> Succinyl-CoA + CO2 + NADH + H+ (R08549, EC 1.2.1.105). Catalysed by dihydrolipoyl dehydrogenase: D1866_00490, D1866_03580, D1866_07330, D1866_10405.
- 2-Oxoadipate => Glutaryl-CoA. 2-Oxoadipate + CoA + NAD+ <=> Glutaryl-CoA + CO2 + NADH + H+ (R01933, EC 1.2.1.-). Catalysed by dihydrolipoyl dehydrogenase: D1866_00490, D1866_03580, D1866_07330, D1866_10405.
- 2-Oxoadipate <=> L-2-Aminoadipate. L-2-Aminoadipate + 2-Oxoglutarate <=> 2-Oxoadipate + L-Glutamate (R01939, EC 2.6.1.39). Catalysed by 2-aminoadipate transaminase: D1866_03450, D1866_09370, D1866_09620, D1866_10615.
- Pyruvate => Acetyl-CoA. Pyruvate + CoA + NAD+ <=> Acetyl-CoA + CO2 + NADH + H+ (R00209, EC 1.2.1.104). Catalysed by dihydrolipoyl dehydrogenase: D1866_00490, D1866_03580, D1866_07330, D1866_10405.
- Pyruvate => Acetyl-CoA. 2 Reduced ferredoxin + Acetyl-CoA + CO2 + 2 H+ <=> 2 Oxidized ferredoxin + Pyruvate + CoA (R01196, EC 1.2.7.1, 1.2.7.11). Catalysed by pyruvate ferredoxin oxidoreductase alpha subunit: D1866_04745; pyruvate ferredoxin oxidoreductase beta subunit: D1866_04740; pyruvate ferredoxin oxidoreductase delta subunit: D1866_04750; pyruvate ferredoxin oxidoreductase gamma subunit: D1866_04755; 2-oxoglutarate/2-oxoacid ferredoxin oxidoreductase subunit alpha: D1866_07345, D1866_08755; 2-oxoglutarate/2-oxoacid ferredoxin oxidoreductase subunit beta: D1866_07340, D1866_08750.
- 3-Methyl-2-oxobutanoic acid => 2-Methylpropanoyl-CoA. 3-Methyl-2-oxobutanoic acid + CoA + NAD+ <=> 2-Methylpropanoyl-CoA + CO2 + NADH + H+ (R01210, EC 1.2.1.25). Catalysed by dihydrolipoyl dehydrogenase: D1866_00490, D1866_03580, D1866_07330, D1866_10405.
- 2-Oxobutanoate => Propanoyl-CoA. 2 Oxidized ferredoxin + 2-Oxobutanoate + CoA <=> 2 Reduced ferredoxin + Propanoyl-CoA + CO2 + 2 H+ (R01199, EC 1.2.7.1). Catalysed by pyruvate ferredoxin oxidoreductase alpha subunit: D1866_04745; pyruvate ferredoxin oxidoreductase beta subunit: D1866_04740; pyruvate ferredoxin oxidoreductase delta subunit: D1866_04750; pyruvate ferredoxin oxidoreductase gamma subunit: D1866_04755.
- (S)-3-Methyl-2-oxopentanoic acid => (S)-2-Methylbutanoyl-CoA. (S)-3-Methyl-2-oxopentanoic acid + CoA + NAD+ <=> (S)-2-Methylbutanoyl-CoA + CO2 + NADH + H+ (R03171, EC 1.2.1.25). Catalysed by dihydrolipoyl dehydrogenase: D1866_00490, D1866_03580, D1866_07330, D1866_10405.
- Oxaloacetate <=> L-Aspartate. L-Aspartate + 2-Oxoglutarate <=> Oxaloacetate + L-Glutamate (R00355, EC 2.6.1.1). Catalysed by aspartate aminotransferase: D1866_01660.
- alpha-Isopropylmalate => (2R,3S)-3-Isopropylmalate. (2R,3S)-3-Isopropylmalate <=> alpha-Isopropylmalate (R10170, EC 4.2.1.33). Catalysed by 3-isopropylmalate/(R)-2-methylmalate dehydratase large subunit: D1866_05395; 3-isopropylmalate/(R)-2-methylmalate dehydratase small subunit: D1866_05400.
- (2R,3S)-3-Isopropylmalate => 4-Methyl-2-oxopentanoate. (2R,3S)-3-Isopropylmalate + NAD+ <=> 4-Methyl-2-oxopentanoate + CO2 + NADH + H+ (R10052, EC 1.1.1.85). Catalysed by 3-isopropylmalate dehydrogenase: D1866_12085.
- 4-Methyl-2-oxopentanoate => 3-Methylbutanoyl-CoA. 4-Methyl-2-oxopentanoate + CoA + NAD+ <=> 3-Methylbutanoyl-CoA + CO2 + NADH + H+ (R01651, EC 1.2.1.25). Catalysed by dihydrolipoyl dehydrogenase: D1866_00490, D1866_03580, D1866_07330, D1866_10405.
- L-Alanine <=> Pyruvate. L-Alanine + Glyoxylate <=> Pyruvate + Glycine (R00369, EC 2.6.1.-). Catalysed by 2-aminoadipate transaminase: D1866_03450, D1866_09370, D1866_09620, D1866_10615.
- 2-(2'-Methylthio)ethylmalic acid <=> 3-(2'-Methylthio)ethylmalic acid (R08620, EC 4.2.1.170). Catalysed by 3-isopropylmalate/(R)-2-methylmalate dehydratase large subunit: D1866_05395.
- 2-(3'-Methylthio)propylmalic acid <=> 3-(3'-Methylthio)propylmalic acid (R08624, EC 4.2.1.170). Catalysed by 3-isopropylmalate/(R)-2-methylmalate dehydratase large subunit: D1866_05395.
- 2-(4'-Methylthio)butylmalic acid <=> 3-(4'-Methylthio)butylmalic acid (R08628, EC 4.2.1.170). Catalysed by 3-isopropylmalate/(R)-2-methylmalate dehydratase large subunit: D1866_05395.
- 2-(5'-Methylthio)pentylmalic acid <=> 3-(5'-Methylthio)pentylmalic acid (R08634, EC 4.2.1.170). Catalysed by 3-isopropylmalate/(R)-2-methylmalate dehydratase large subunit: D1866_05395.
- 2-(6'-Methylthio)hexylmalic acid <=> 3-(6'-Methylthio)hexylmalic acid (R08641, EC 4.2.1.170). Catalysed by 3-isopropylmalate/(R)-2-methylmalate dehydratase large subunit: D1866_05395.
- 2-(7'-Methylthio)heptylmalic acid <=> 3-(7'-Methylthio)heptylmalic acid (R08645, EC 4.2.1.170). Catalysed by 3-isopropylmalate/(R)-2-methylmalate dehydratase large subunit: D1866_05395.

Modules complete in this genome
- Lysine biosynthesis, mediated by LysW, 2-aminoadipate => lysine (M00031)
- Citrate cycle, first carbon oxidation, oxaloacetate => 2-oxoglutarate (M00010)
- Citrate cycle, second carbon oxidation, 2-oxoglutarate => oxaloacetate (M00011)
- Ornithine biosynthesis, mediated by LysW, glutamate => ornithine (M00763)
- Leucine biosynthesis, 2-oxoisovalerate => 2-oxoisocaproate (M00432)
- Pyruvate oxidation, pyruvate => acetyl-CoA (M00307)
